B_fragilis_enterotoxigenic (behzadk/ParaGEM): Transport
Organism: an organism or community that the file does not name
72 reactions and 50 genes.
The model file names no subsystems; reactions are grouped by the subsystem or pathway that their identifiers have in BiGG, VMH, KEGG or MetaCyc, so a group may be only a fragment of its pathway.

- H+ [extracellular space] + 2-Phosphoglycolate [extracellular space] <-> 2-Phosphoglycolate [cytosol] + H+ [cytosol]. 2 Phosphoglycolate transport inout via proton symport, no gene assigned.
- 3'-AMP [extracellular space] + H+ [extracellular space] <-> H+ [cytosol] + 3'-AMP [cytosol]. 3  AMP transport inout via proton symport, no gene assigned.
- 3'-cmp [extracellular space] + H+ [extracellular space] <-> H+ [cytosol] + 3'-cmp [cytosol]. 3  CMP transport in via proton symport, no gene assigned.
- 3'-GMP [extracellular space] + H+ [extracellular space] <-> H+ [cytosol] + 3'-GMP [cytosol]. Guanosine 3  phsophate transport inout via proton symport, no gene assigned.
- 3'-UMP [extracellular space] + H+ [extracellular space] <-> H+ [cytosol] + 3'-UMP [cytosol]. 3  UMP transport in via proton symport, no gene assigned.
- L Arabinitol [extracellular space] <-> L Arabinitol [cytosol]. L arabinitol transport via passive diffusion, no gene assigned.
- Adenosine [extracellular space] + H+ [extracellular space] -> Adenosine [cytosol] + H+ [cytosol]. Adenosine transport in via proton symport, encoded by ATCC43860_03503.
- Putrescine [cytosol] + Agmatine [periplasm] <-> Agmatine [cytosol] + Putrescine [periplasm]. Agmatine/putrescine antiporter (periplasm), no gene assigned.
- L-Arabinose [extracellular space] + H+ [extracellular space] <-> L-Arabinose [cytosol] + H+ [cytosol]. L-arabinose transport via proton symport, encoded by ATCC43860_00527 or ATCC43860_00934.
- L-Asparagine [extracellular space] + H+ [extracellular space] <-> L-Asparagine [cytosol] + H+ [cytosol]. L asparagine reversible transport via proton symport, encoded by ATCC43860_00224.
- L-Aspartate [extracellular space] + H+ [extracellular space] <-> L-Aspartate [cytosol] + H+ [cytosol]. L aspartate reversible transport via proton symport, encoded by ATCC43860_00224.
- ATP [cytosol] + Cadmium [cytosol] + H2O [cytosol] -> ADP [cytosol] + H+ [cytosol] + Phosphate [cytosol] + Cadmium [extracellular space]. Cadmium transport out via ABC system (EC 3.6.3.46), encoded by ATCC43860_00893.
- Cadmium [cytosol] + H+ [extracellular space] + Potassium [extracellular space] -> H+ [cytosol] + Potassium [cytosol] + Cadmium [extracellular space]. Cadminum transport out via antiport, encoded by ATCC43860_00083.
- ATP [cytosol] + H2O [cytosol] + Choline sulfate [extracellular space] -> ADP [cytosol] + H+ [cytosol] + Phosphate [cytosol] + Choline sulfate [cytosol]. Choline sulfate transport in via ABC system, no gene assigned.
- Citrate [extracellular space] + H+ [extracellular space] + Nickel [extracellular space] -> Citrate [cytosol] + H+ [cytosol] + Nickel [cytosol]. Citrate transport in via Ni complex, no gene assigned.
- Co2+ [cytosol] <-> Co2+ [extracellular space]. Cobalt (Co+2) transport via diffusion (extracellular to cytoplasm), encoded by ATCC43860_00240.
- ATP [cytosol] + Cu2+ [cytosol] + H2O [cytosol] -> ADP [cytosol] + H+ [cytosol] + Phosphate [cytosol] + Cu2+ [extracellular space]. Copper export via ATPase (EC 3.6.3.4), encoded by ATCC43860_03136.
- Cys-Gly [extracellular space] + H+ [extracellular space] -> Cys-Gly [cytosol] + H+ [cytosol]. Cys Gly transport in via symport, no gene assigned.
- Cytidine [extracellular space] + H+ [extracellular space] -> Cytidine [cytosol] + H+ [cytosol]. Cytidine transport in via proton symport, encoded by ATCC43860_03503.
- D-Alanine [extracellular space] + H+ [extracellular space] <-> D-Alanine [cytosol] + H+ [cytosol]. D-alanine transport via proton symport, encoded by ATCC43860_02180.
- Dodecanoate (n-C12:0) [periplasm] + H+ [periplasm] -> Dodecanoate (n-C12:0) [cytosol] + H+ [cytosol]. Dodecanoate transport via proton symport, no gene assigned.
- ATP [cytosol] + H2O [cytosol] + Fe2+ [extracellular space] -> ADP [cytosol] + Fe2+ [cytosol] + H+ [cytosol] + Phosphate [cytosol]. Iron (II) transport via ABC system, encoded by ATCC43860_02537 or ATCC43860_02896.
- ATP [cytosol] + H2O [cytosol] + 2 Citrate [extracellular space] + Fe3+ [extracellular space] -> ADP [cytosol] + 2 Citrate [cytosol] + Fe3+ [cytosol] + H+ [cytosol] + Phosphate [cytosol]. Iron  III  dicitrate transport via ABC system, encoded by ATCC43860_03555.
- D-Galactose [extracellular space] + H+ [extracellular space] -> D-Galactose [cytosol] + H+ [cytosol]. D galactose transport in via proton symport, encoded by ATCC43860_00527 or ATCC43860_03846.
- D-Galacturonate [extracellular space] + H+ [extracellular space] <-> D-Galacturonate [cytosol] + H+ [cytosol]. D-galacturonate transport via proton symport, reversible, encoded by ATCC43860_00967.
- D-Glucuronate [extracellular space] + H+ [extracellular space] <-> D-Glucuronate [cytosol] + H+ [cytosol]. D-glucuronate transport via proton symport, reversible, encoded by ATCC43860_00967.
- ATP [cytosol] + H2O [cytosol] + Beta-1,3/1,4-glucan (Barley, n=6, Glc beta1->3,4 Glc) [extracellular space] -> ADP [cytosol] + H+ [cytosol] + Phosphate [cytosol] + Beta-1,3/1,4-glucan (Barley, n=6, Glc beta1->3,4 Glc) [cytosol]. Glucan transport via ATP transporter, no gene assigned.
- ATP [cytosol] + H2O [cytosol] + Beta-1,3/1,4-glucan (Barley, n=4, Glc beta1->3,4 Glc) [extracellular space] -> ADP [cytosol] + H+ [cytosol] + Phosphate [cytosol] + Beta-1,3/1,4-glucan (Barley, n=4, Glc beta1->3,4 Glc) [cytosol]. Glucan transport via ATP transporter, no gene assigned.
- L-Glutamate [extracellular space] + H+ [extracellular space] <-> L-Glutamate [cytosol] + H+ [cytosol]. L glutamate transport via proton symport  reversible, encoded by ATCC43860_00335.
- ATP [cytosol] + H2O [cytosol] + Glycine betaine [extracellular space] -> ADP [cytosol] + Glycine betaine [cytosol] + H+ [cytosol] + Phosphate [cytosol]. Glycine betaine transport via ABC system, encoded by ATCC43860_00011 and ATCC43860_00012 and ATCC43860_00013.
- Glycine betaine [extracellular space] + H+ [extracellular space] <-> Glycine betaine [cytosol] + H+ [cytosol]. Glycine betaine transport via proton symport, reversible, no gene assigned.
- H+ [periplasm] + Hexadecanoate (n-C16:0) [periplasm] -> H+ [cytosol] + Hexadecanoate (n-C16:0) [cytosol]. Hexadecanoate transport via proton symport, encoded by ATCC43860_00230.
- ATP [cytosol] + H2O [cytosol] + L-Histidine [extracellular space] -> ADP [cytosol] + H+ [cytosol] + L-Histidine [cytosol] + Phosphate [cytosol]. L-histidine transport via ABC system (EC 3.6.3.21), no gene assigned.
- H+ [extracellular space] + Inosine [extracellular space] -> H+ [cytosol] + Inosine [cytosol]. Inosine transport in via proton symport, encoded by ATCC43860_03503.
- ATP [cytosol] + H2O [cytosol] + Potassium [extracellular space] -> ADP [cytosol] + H+ [cytosol] + Potassium [cytosol] + Phosphate [cytosol]. Potassium ABC transporter (EC 3.6.3.12), encoded by ATCC43860_02716 and ATCC43860_02717 and ATCC43860_02718.
- Potassium [extracellular space] -> Potassium [cytosol]. Potassium transport via uniport (facilitated diffusion), encoded by ATCC43860_02190.
- ATP [cytosol] + H2O [cytosol] + Laminaribiose [extracellular space] -> ADP [cytosol] + H+ [cytosol] + Phosphate [cytosol] + Laminaribiose [cytosol]. Laminoribiose transport via ABC-transporter, no gene assigned.
- L-Lactate [cytosol] + Sodium [cytosol] + 2 H+ [extracellular space] + L-Malate [extracellular space] -> 2 H+ [cytosol] + L-Malate [cytosol] + L-Lactate [extracellular space] + Sodium [extracellular space]. Malate HNa lactate antiporter, encoded by ATCC43860_00821.
- H+ [extracellular space] + L-Malate [extracellular space] <-> H+ [cytosol] + L-Malate [cytosol]. L malate reversible transport via proton symport, encoded by ATCC43860_00224.
- H+ [periplasm] + L-Malate [periplasm] <-> H+ [cytosol] + L-Malate [cytosol]. Malate transport via diffusion (periplasm to cytosol), no gene assigned.
- ATP [cytosol] + H2O [cytosol] + Maltohexaose [extracellular space] -> ADP [cytosol] + H+ [cytosol] + Maltohexaose [cytosol] + Phosphate [cytosol]. Maltohexaose transport via ABC system, no gene assigned.
- H+ [extracellular space] + D-Mannose 1-phosphate [extracellular space] <-> H+ [cytosol] + D-Mannose 1-phosphate [cytosol]. MAN1P transport inout via proton symport, no gene assigned.
- H+ [extracellular space] + D-Mannose 6-phosphate [extracellular space] <-> H+ [cytosol] + D-Mannose 6-phosphate [cytosol]. MAN6P transport inout via proton symport, no gene assigned.
- ATP [cytosol] + H2O [cytosol] + Mannotetraose [extracellular space] -> ADP [cytosol] + H+ [cytosol] + Phosphate [cytosol] + Mannotetraose [cytosol]. Mannotetraose transport via ABC transporter, no gene assigned.
- ATP [cytosol] + H2O [cytosol] + Magnesium [extracellular space] -> ADP [cytosol] + H+ [cytosol] + Magnesium [cytosol] + Phosphate [cytosol]. Magnesium transport via ABC system (EC 3.6.3.2), encoded by ATCC43860_04041.
- Magnesium [extracellular space] -> Magnesium [cytosol]. Magnesium transport in/out via permease (no H+), encoded by ATCC43860_00240 or ATCC43860_01101.
- ATP [cytosol] + H2O [cytosol] + Mn2+ [extracellular space] -> ADP [cytosol] + H+ [cytosol] + Mn2+ [cytosol] + Phosphate [cytosol]. Manganese transport via ABC system (EC 3.6.3.35), encoded by ATCC43860_01154 and ATCC43860_01718 and ATCC43860_01719.
- H+ [extracellular space] + Mn2+ [extracellular space] -> H+ [cytosol] + Mn2+ [cytosol]. Manganese transport in via proton symport, encoded by ATCC43860_00771.
- H+ [extracellular space] + Nitrite [extracellular space] <-> H+ [cytosol] + Nitrite [cytosol]. Nitrite transport in via proton symport, reversible, no gene assigned.
- H+ [extracellular space] + Phosphoenolpyruvate [extracellular space] <-> H+ [cytosol] + Phosphoenolpyruvate [cytosol]. Phosphoenolpyruvate transport in via proton symport, no gene assigned.
- Phosphoenolpyruvate [cytosol] + Galactitol [extracellular space] -> Galactitol 1-phosphate [cytosol] + Pyruvate [cytosol]. Galactitol transport via PEP:Pyr PTS, no gene assigned.
- Phosphoenolpyruvate [cytosol] + D-Glucosamine [extracellular space] -> D-Glucosamine 6-phosphate [cytosol] + Pyruvate [cytosol]. D-glucosamine transport via PEP:Pyr PTS, no gene assigned.
- Phosphoenolpyruvate [cytosol] + Sucrose [extracellular space] -> Pyruvate [cytosol] + Sucrose 6-phosphate [cytosol]. Sucrose transport via PEP:Pyr PTS, no gene assigned.
- ATP [cytosol] + H2O [cytosol] + Phosphate [extracellular space] -> ADP [cytosol] + H+ [cytosol] + 2 Phosphate [cytosol]. Phosphate transport via ABC system (EC 3.6.3.27), encoded by ATCC43860_00720 or (ATCC43860_00717 and ATCC43860_00718 and ATCC43860_00719 and ATCC43860_00720).
- 3 Sodium [extracellular space] + Phosphate [extracellular space] -> 3 Sodium [cytosol] + Phosphate [cytosol]. Phosphate transport in/out via three Na+ symporter, encoded by ATCC43860_00494.
- ATP [cytosol] + H2O [cytosol] + L-Proline [extracellular space] -> ADP [cytosol] + H+ [cytosol] + Phosphate [cytosol] + L-Proline [cytosol]. L-proline transport via ABC system, encoded by ATCC43860_00011 and ATCC43860_00012 and ATCC43860_00013.
- H+ [extracellular space] + Raffinose [extracellular space] -> H+ [cytosol] + Raffinose [cytosol]. Raffinose transport in via proton symport, no gene assigned.
- 3 H+ [cytosol] + NAD+ [cytosol] + Ferredoxin (reduced form 4:2) [cytosol] -> NADH [cytosol] + 2 H+ [extracellular space] + Ferredoxin (oxidized form 4:2) [cytosol]. Ferredoxin:NAD oxidoreductase ( 2 protons traslocation), encoded by ATCC43860_00170 and ATCC43860_00171 and ATCC43860_00172 and ATCC43860_00173 and ATCC43860_00174 and ATCC43860_00175.
- H+ [extracellular space] + Sulfate [extracellular space] -> H+ [cytosol] + Sulfate [cytosol]. Sulfate transport in via proton symport, encoded by ATCC43860_00600.
- ATP [cytosol] + H2O [cytosol] + Spermidine [extracellular space] -> ADP [cytosol] + H+ [cytosol] + Phosphate [cytosol] + Spermidine [cytosol]. Spermidine transport via ABC system (EC 3.6.3.31), encoded by ATCC43860_00048 and ATCC43860_00049 and ATCC43860_00050 and ATCC43860_00051.
- Sulfur [extracellular space] <-> Sulfur [cytosol]. Sulfur diffusion, spontaneous (no gene).
- H+ [extracellular space] + Thymidine [extracellular space] -> H+ [cytosol] + Thymidine [cytosol]. Thymidine transport in via proton symport, encoded by ATCC43860_03503.
- H+ [periplasm] + Tetradecanoate (n-C14:0) [periplasm] -> H+ [cytosol] + Tetradecanoate (n-C14:0) [cytosol]. Tetradecanoate transport via proton symport, no gene assigned.
- H+ [extracellular space] + Uracil [extracellular space] -> H+ [cytosol] + Uracil [cytosol]. Uracil transport in via proton symport, encoded by ATCC43860_02832.
- H+ [extracellular space] + Xanthine [extracellular space] -> H+ [cytosol] + Xanthine [cytosol]. Xanthine transport in via proton symport, encoded by ATCC43860_02177.
- ATP [cytosol] + H2O [cytosol] + Xylotriose [extracellular space] -> ADP [cytosol] + H+ [cytosol] + Phosphate [cytosol] + Xylotriose [cytosol]. Xylotriose ABC transport, no gene assigned.
- ATP [cytosol] + H2O [cytosol] + Xylan (4 backbone units, 1 glcur side chain) [extracellular space] -> ADP [cytosol] + H+ [cytosol] + Phosphate [cytosol] + Xylan (4 backbone units, 1 glcur side chain) [cytosol]. Oligo-xylan ABC transport, no gene assigned.
- ATP [cytosol] + H2O [cytosol] + Xylobiose [extracellular space] -> ADP [cytosol] + H+ [cytosol] + Phosphate [cytosol] + Xylobiose [cytosol]. Xylobiose ABC transport, no gene assigned.
- H+ [extracellular space] + D-Xylose [extracellular space] -> H+ [cytosol] + D-Xylose [cytosol]. D-xylose transport in via proton symport, encoded by ATCC43860_00527 or ATCC43860_03416 or ATCC43860_04115.
- Fe3+ [extracellular space] -> Fe3+ [cytosol]. Ferric iron uptake, plasma membrane, no gene assigned.
- Zinc [cytosol] + H+ [extracellular space] + Potassium [extracellular space] -> H+ [cytosol] + Potassium [cytosol] + Zinc [extracellular space]. Zinc transport out via antiport, encoded by ATCC43860_00083.
- ATP [cytosol] + H2O [cytosol] + Zinc [extracellular space] -> ADP [cytosol] + H+ [cytosol] + Phosphate [cytosol] + Zinc [cytosol]. Zinc transport via ABC system (EC 3.6.3.5), encoded by ATCC43860_01154 and ATCC43860_01718 and ATCC43860_01719.